One subsystem of SRR9222477.asm1 (Gibbons-Lab/2021_microbiome_course_data), a genome-scale metabolic model of an organism or community that the file does not name: 7 reactions and 6 genes.
The model file names no subsystems; reactions are grouped by the subsystem or pathway that their identifiers have in BiGG, VMH, KEGG or MetaCyc, so a group may be only a fragment of its pathway.

reaction | equation | compartment | EC | gene rule | PMID
Acetolactate synthase | H+ + Pyruvate + Thiamine diphosphate -> CO2 + Hydroxy ethyl Thiamin diphosphate | cytosol | 2.2.1.6 | k141_148_2 | -
FADH2 dehydrogenase (menaquinone 7 as acceptor) | Flavin adenine dinucleotide reduced + Menaquinone 7 -> Flavin adenine dinucleotide oxidized + Menaquinol 7 | cytosol | - | k141_117_32 | -
Isocitrate:NADP+ oxidoreductase (decarboxylating) | Isocitrate + Nicotinamide adenine dinucleotide phosphate <-> H+ + Nicotinamide adenine dinucleotide phosphate - reduced + Oxalosuccinate | cytosol | - | k141_36_24 | -
Oxalosuccinate carboxy-lyase (2-oxoglutarate-forming) | H+ + Oxalosuccinate -> 2-Oxoglutarate + CO2 | cytosol | - | k141_36_24 | -
Phosphofructokinase (s7p) | ATP + Sedoheptulose 7-phosphate -> ADP + Sedoheptulose 1,7-bisphosphate + H+ | cytosol | - | k141_169_53 | -
Pyruvate:menaquinone oxidoreductase | H2O + Menaquinone 7 + Pyruvate -> Acetate + CO2 + Menaquinol 7 | cytosol | - | k141_36_5 | -
Succinate dehydrogenase dehydrogenase (menaquinone 8 as acceptor) | Flavin adenine dinucleotide oxidized + 2 H+ + Menaquinone 7 + Succinate -> Flavin adenine dinucleotide reduced + Fumarate + Menaquinol 7 | cytosol | - | k141_12_84 | -

Genes: k141_148_2, k141_117_32, k141_36_24, k141_169_53, k141_36_5, k141_12_84

Subsystem: Energy Production and Conversion